One subsystem of AGORA2 Escherichia coli FDA505, a genome-scale metabolic model of Escherichia coli FDA505, version 2.01: 205 reactions and 77 genes (part 2 of 2).

- H+ + Phosphatidylserine (14-methyl-hexadecanoyl, anteiso-C17) => CO2 + Phosphatidylethanolamine (14-methyl-hexadecanoyl, anteiso-C17) in the cytosol. anteisoheptadecanoyl-phosphatidylserine decarboxylase (EC 4.1.1.65), encoded by ECFDA505_RS01255.
- Glycerol 3-phosphate + H+ + fa1coa,Iso-C14:0 CoA Isotetradecanoyl-CoA => 1-isotetradecanoyl-sn-glycerol 3-phosphate (12-methyl-tridecanoyl, iso-C14) + CoA in the cytosol. isotetradecanoyl-glycerol-3-phosphate O-acyltransferase (EC 2.3.1.15), encoded by (WP_001272796.1 or ECFDA505_RS01855) or (ECFDA505_RS17970 and ECFDA505_RS07010).
- 1-isotetradecanoyl-sn-glycerol 3-phosphate (12-methyl-tridecanoyl, iso-C14) + fa1coa,Iso-C14:0 CoA Isotetradecanoyl-CoA => CoA + H+ + 1,2-diisotetradecanoyl-sn-glycerol 3-phosphate (12-methyl-tridecanoyl, iso-C14) in the cytosol. isotetradecanoyl-1-acylglycerol-3-phosphate O-acyltransferase (EC 2.3.1.51), encoded by WP_000965712.1 or WP_001412666.1 or ECFDA505_RS07200.
- CTP + H+ + 1,2-diisotetradecanoyl-sn-glycerol 3-phosphate (12-methyl-tridecanoyl, iso-C14) => CDP-1,2-diisotetradecanoylglycerol (12-methyl-tridecanoyl, iso-C14) + Diphosphate in the cytosol. isotetradecanoyl-phosphatidate cytidylyltransferase (EC 2.7.7.41), encoded by WP_000922446.1 or ECFDA505_RS0124985 or ECFDA505_RS15615 or WP_000890958.1.
- CDP-1,2-diisotetradecanoylglycerol (12-methyl-tridecanoyl, iso-C14) + Glycerol 3-phosphate => CMP + H+ + Phosphatidylglycerophosphate (12-methyltridecanoyl, iso-C14) in the cytosol. isotetradecanoyl-CDPdiacylglycerolsn-glycerol-3-phosphate 3-phosphatidyltransferase (EC 2.7.8.5), encoded by ECFDA505_RS12950 or WP_001160187.1 or ECFDA505_RS15620.
- H2O + Phosphatidylglycerophosphate (12-methyltridecanoyl, iso-C14) => Phosphatidylglycerol (12-methyltridecanoyl, iso-C14) + phosphate in the cytosol. isotetradecanoyl-Phosphatidylglycerophosphate phosphohydrolase (EC 3.1.3.27), encoded by (ECFDA505_RS22375 or WP_000154043.1) or (WP_001256538.1 or ECFDA505_RS16145).
- CDP-1,2-diisotetradecanoylglycerol (12-methyl-tridecanoyl, iso-C14) + L-serine => CMP + H+ + Phosphatidylserine (12-methyl-tridecanoyl, iso-C14) in the cytosol. isotetradecanoyl-CDPdiacylglycerol-serine O-phosphatidyltransferase (EC 2.7.8.8), encoded by ECFDA505_RS09255.
- H+ + Phosphatidylserine (12-methyl-tridecanoyl, iso-C14) => CO2 + Phosphatidylethanolamine (12-methyl-tridecanoyl, iso-C14) in the cytosol. isotetradecanoyl-phosphatidylserine decarboxylase (EC 4.1.1.65), encoded by ECFDA505_RS01255.
- Glycerol 3-phosphate + H+ + fa3coa,Iso-C15:0 CoA Isopentadecanoyl-CoA => 1-isopentadecanoyl-sn-glycerol 3-phosphate (13-methyl-tetradecanoyl, iso-C15) + CoA in the cytosol. isopentadecanoyl-glycerol-3-phosphate O-acyltransferase (EC 2.3.1.15), encoded by (WP_001272796.1 or ECFDA505_RS01855) or (ECFDA505_RS17970 and ECFDA505_RS07010).
- 1-isopentadecanoyl-sn-glycerol 3-phosphate (13-methyl-tetradecanoyl, iso-C15) + fa3coa,Iso-C15:0 CoA Isopentadecanoyl-CoA => CoA + H+ + 1,2-diisopentadecanoyl-sn-glycerol 3-phosphate (13-methyl-tetradecanoyl, iso-C15) in the cytosol. isopentadecanoyl-1-acylglycerol-3-phosphate O-acyltransferase (EC 2.3.1.51), encoded by WP_000965712.1 or WP_001412666.1 or ECFDA505_RS07200.
- CTP + H+ + 1,2-diisopentadecanoyl-sn-glycerol 3-phosphate (13-methyl-tetradecanoyl, iso-C15) => CDP-1,2-diisopentadecanoylglycerol (13-methyl-tetradecanoyl, iso-C15) + Diphosphate in the cytosol. isopentadecanoyl-phosphatidate cytidylyltransferase (EC 2.7.7.41), encoded by WP_000922446.1 or ECFDA505_RS0124985 or WP_000890958.1 or ECFDA505_RS15615.
- CDP-1,2-diisopentadecanoylglycerol (13-methyl-tetradecanoyl, iso-C15) + Glycerol 3-phosphate => CMP + H+ + Phosphatidylglycerophosphate (13-methyltetradecanoyl, iso-C15) in the cytosol. isopentadecanoyl-CDPdiacylglycerolsn-glycerol-3-phosphate 3-phosphatidyltransferase (EC 2.7.8.5), encoded by ECFDA505_RS15620 or WP_001160187.1 or ECFDA505_RS12950.
- H2O + Phosphatidylglycerophosphate (13-methyltetradecanoyl, iso-C15) => Phosphatidylglycerol (13-methyltetradecanoyl, iso-C15) + phosphate in the cytosol. isopentadecanoyl-Phosphatidylglycerophosphate phosphohydrolase (EC 3.1.3.27), encoded by (ECFDA505_RS22375 or WP_000154043.1) or (ECFDA505_RS16145 or WP_001256538.1).
- CDP-1,2-diisopentadecanoylglycerol (13-methyl-tetradecanoyl, iso-C15) + L-serine => CMP + H+ + Phosphatidylserine (13-methyl-tetradecanoyl, iso-C15) in the cytosol. isopentadecanoyl-CDPdiacylglycerol-serine O-phosphatidyltransferase (EC 2.7.8.8), encoded by ECFDA505_RS09255.
- H+ + Phosphatidylserine (13-methyl-tetradecanoyl, iso-C15) => CO2 + Phosphatidylethanolamine (13-methyl-tetradecanoyl, iso-C15) in the cytosol. isopentadecanoyl-phosphatidylserine decarboxylase (EC 4.1.1.65), encoded by ECFDA505_RS01255.
- Glycerol 3-phosphate + H+ + fa6coa,Iso-C16:0 CoA Isohexadecanoyl-CoA => 1-isohexadecanoyl-sn-glycerol 3-phosphate (14-methyl-pentadecanoyl, iso-C16) + CoA in the cytosol. isohexadecanoyl-glycerol-3-phosphate O-acyltransferase (EC 2.3.1.15), encoded by (ECFDA505_RS01855 or WP_001272796.1) or (ECFDA505_RS07010 and ECFDA505_RS17970).
- 1-isohexadecanoyl-sn-glycerol 3-phosphate (14-methyl-pentadecanoyl, iso-C16) + fa6coa,Iso-C16:0 CoA Isohexadecanoyl-CoA => CoA + H+ + 1,2-diisohexadecanoyl-sn-glycerol 3-phosphate (14-methyl-pentadecanoyl, iso-C16) in the cytosol. isohexadecanoyl-1-acylglycerol-3-phosphate O-acyltransferase (EC 2.3.1.51), encoded by WP_000965712.1 or WP_001412666.1 or ECFDA505_RS07200.
- CTP + H+ + 1,2-diisohexadecanoyl-sn-glycerol 3-phosphate (14-methyl-pentadecanoyl, iso-C16) => CDP-1,2-diisohexadecanoylglycerol (14-methyl-pentadecanoyl, iso-C16) + Diphosphate in the cytosol. isohexadecanoyl-phosphatidate cytidylyltransferase (EC 2.7.7.41), encoded by WP_000922446.1 or WP_000890958.1 or ECFDA505_RS15615 or ECFDA505_RS0124985.
- CDP-1,2-diisohexadecanoylglycerol (14-methyl-pentadecanoyl, iso-C16) + Glycerol 3-phosphate => CMP + H+ + Phosphatidylglycerophosphate (14-methylpentadecanoyl, iso-C16) in the cytosol. isohexadecanoyl-CDPdiacylglycerolsn-glycerol-3-phosphate 3-phosphatidyltransferase (EC 2.7.8.5), encoded by ECFDA505_RS12950 or WP_001160187.1 or ECFDA505_RS15620.
- H2O + Phosphatidylglycerophosphate (14-methylpentadecanoyl, iso-C16) => Phosphatidylglycerol (14-methylpentadecanoyl, iso-C16) + phosphate in the cytosol. isohexadecanoyl-Phosphatidylglycerophosphate phosphohydrolase (EC 3.1.3.27), encoded by (WP_000154043.1 or ECFDA505_RS22375) or (ECFDA505_RS16145 or WP_001256538.1).
- CDP-1,2-diisohexadecanoylglycerol (14-methyl-pentadecanoyl, iso-C16) + L-serine => CMP + H+ + Phosphatidylserine (14-methyl-pentadecanoyl, iso-C16) in the cytosol. isohexadecanoyl-CDPdiacylglycerol-serine O-phosphatidyltransferase (EC 2.7.8.8), encoded by ECFDA505_RS09255.
- H+ + Phosphatidylserine (14-methyl-pentadecanoyl, iso-C16) => CO2 + Phosphatidylethanolamine (14-methyl-pentadecanoyl, iso-C16) in the cytosol. isohexadecanoyl-phosphatidylserine decarboxylase (EC 4.1.1.65), encoded by ECFDA505_RS01255.
- Glycerol 3-phosphate + fa11coa, Iso-C17:0 CoA Isoheptadecanoyl-CoA => 1-isoheptadecanoyl-sn-glycerol 3-phosphate (15-methyl-hexadecanoyl, iso-C17) + CoA in the cytosol. isoheptadecanoyl-glycerol-3-phosphate O-acyltransferase (EC 2.3.1.15), encoded by (WP_001272796.1 or ECFDA505_RS01855) or (ECFDA505_RS17970 and ECFDA505_RS07010).
- 1-isoheptadecanoyl-sn-glycerol 3-phosphate (15-methyl-hexadecanoyl, iso-C17) + fa11coa, Iso-C17:0 CoA Isoheptadecanoyl-CoA => CoA + 1,2-diisoheptadecanoyl-sn-glycerol 3-phosphate (15-methyl-hexadecanoyl, iso-C17) in the cytosol. isoheptadecanoyl-1-acylglycerol-3-phosphate O-acyltransferase (EC 2.3.1.51), encoded by ECFDA505_RS07200 or WP_001412666.1 or WP_000965712.1.
- CTP + H+ + 1,2-diisoheptadecanoyl-sn-glycerol 3-phosphate (15-methyl-hexadecanoyl, iso-C17) => CDP-1,2-diisoheptadecanoylglycerol (15-methyl-hexadecanoyl, iso-C17) + Diphosphate in the cytosol. isoheptadecanoyl-phosphatidate cytidylyltransferase (EC 2.7.7.41), encoded by WP_000922446.1 or ECFDA505_RS0124985 or WP_000890958.1 or ECFDA505_RS15615.
- CDP-1,2-diisoheptadecanoylglycerol (15-methyl-hexadecanoyl, iso-C17) + Glycerol 3-phosphate => CMP + H+ + Phosphatidylglycerophosphate (15-methyl-hexadecanoyl, iso-C17) in the cytosol. isoheptadecanoyl-CDPdiacylglycerolsn-glycerol-3-phosphate 3-phosphatidyltransferase (EC 2.7.8.5), encoded by ECFDA505_RS15620 or ECFDA505_RS12950 or WP_001160187.1.
- H2O + Phosphatidylglycerophosphate (15-methyl-hexadecanoyl, iso-C17) => Phosphatidylglycerol (15-methyl-hexadecanoyl, iso-C17) + phosphate in the cytosol. isoheptadecanoyl-Phosphatidylglycerophosphate phosphohydrolase (EC 3.1.3.27), encoded by (WP_000154043.1 or ECFDA505_RS22375) or (WP_001256538.1 or ECFDA505_RS16145).
- CDP-1,2-diisoheptadecanoylglycerol (15-methyl-hexadecanoyl, iso-C17) + L-serine => CMP + H+ + Phosphatidylserine (15-methyl-hexadecanoyl, iso-C17) in the cytosol. isoheptadecanoyl-CDPdiacylglycerol-serine O-phosphatidyltransferase (EC 2.7.8.8), encoded by ECFDA505_RS09255.
- H+ + Phosphatidylserine (15-methyl-hexadecanoyl, iso-C17) => CO2 + Phosphatidylethanolamine (15-methyl-hexadecanoyl, iso-C17) in the cytosol. isoheptadecanoyl-phosphatidylserine decarboxylase (EC 4.1.1.65), encoded by ECFDA505_RS01255.
- Glycerol 3-phosphate + NAD+ <=> Dihydroxyacetone phosphate + H+ + NADH in the cytosol. Glycerol-3-Phosphate Dehydrogenase (NAD) (EC 1.1.1.94), encoded by ECFDA505_RS04150 or ECFDA505_RS04150.
- Dihydroxyacetone phosphate + H2O => glycerone + phosphate in the cytosol. Alkaline Phosphatase (EC 3.1.3.1), encoded by (ECFDA505_RS22560 or WP_001301493.1) or (WP_000985542.1 or WP_000114286.1).
- Acyl coenzyme A + Dihydroxyacetone phosphate <=> 1-acylglycerone 3-phosphate(2-) + CoA + H+ in the cytosol. Acyl-CoA:glycerone-phosphate O-acyltransferase, encoded by ECFDA505_RS02035 or WP_001122786.1.
- Glycerol 3-phosphate + NADP+ => Dihydroxyacetone phosphate + H+ + NADPH in the cytosol. glycerol-3-phosphate dehydrogenase (NADP) (EC 1.1.1.94), encoded by ECFDA505_RS04150 or ECFDA505_RS04150.
- Glycerol 3-phosphate + Ubiquinone-8 => Dihydroxyacetone phosphate + Ubiquinol-8 in the cytosol. glycerol-3-phosphate dehydrogenase (ubiquinone-8) (EC 1.1.99.5), encoded by WP_000448121.1.
- Glycerol 3-phosphate + Menaquinone 8 => Dihydroxyacetone phosphate + Menaquinol 8 in the cytosol. glycerol-3-phosphate dehydrogenase (menaquinone-8) (EC 1.1.99.5), encoded by ECFDA505_RS05400 or ((ECFDA505_RS11065 or WP_001209872.1) and (WP_000857257.1 or ECFDA505_RS11070)).
- 2-Demethylmenaquinone 8 + Glycerol 3-phosphate => 2-Demethylmenaquinol 8 + Dihydroxyacetone phosphate in the cytosol. glycerol-3-phosphate dehydrogenase (demethylmenaquinone-8) (EC 1.1.99.5), encoded by ECFDA505_RS05400 or ((ECFDA505_RS11070 or WP_000857257.1) and (ECFDA505_RS11065 or WP_001209872.1)).
- FAD + Glycerol 3-phosphate => Dihydroxyacetone phosphate + FADH2 in the cytosol. glycerol 3 phosphate dehydrogenase FAD irreversible, encoded by (WP_001209872.1 or ECFDA505_RS11065) or ECFDA505_RS05400 or (WP_000857257.1 or ECFDA505_RS11070) or WP_000448121.1.
- Glycerol + NADP+ <=> D-Glyceraldehyde + H+ + NADPH in the cytosol. Glycerol:NADP+ Oxidoreductase (EC 1.1.1.72), encoded by WP_001186359.1.
- CDP-1,2-ditetradecanoylglycerol + L-serine => CMP + H+ + phosphatidylserine (ditetradecanoyl, n-C14:0) in the cytosol. Phosphatidylserine syntase (n-C14:0) (EC 2.7.8.8), encoded by ECFDA505_RS09255.
- H+ + phosphatidylserine (ditetradecanoyl, n-C14:0) => CO2 + phosphatidylethanolamine (ditetradecanoyl, n-C14:0) in the cytosol. Phosphatidylserine decarboxylase (n-C14:0) (EC 4.1.1.65), encoded by ECFDA505_RS01255.
- N-Acyl-L-amino acid + H2O <=> R total + H+ + L-2-Amino acid in the cytosol. N-Acyl-L-amino-acid amidohydrolase, encoded by WP_001277793.1.
- ATP + CoA + Pimelate => AMP + Pimeloyl-CoA + Diphosphate in the cytosol. 6-carboxyhexanoate-CoA ligase (EC 6.2.1.14), no gene assigned.
- 1,2-Diacyl-sn-glycerol (didodecanoyl, n-C12:0) + ATP => ADP + H+ + 1,2-didodecanoyl-sn-glycerol 3-phosphate in the cytosol. diacylglycerol kinase (n-C12:0) (EC 2.7.1.107), encoded by WP_000024297.1 or WP_000002907.1 or ECFDA505_RS01850 or ECFDA505_RS18625.
- 1,2-Diacyl-sn-glycerol (ditetradecanoyl, n-C14:0) + ATP => ADP + H+ + 1,2-ditetradecanoyl-sn-glycerol 3-phosphate in the cytosol. diacylglycerol kinase (n-C14:0) (EC 2.7.1.107), encoded by ECFDA505_RS18625 or ECFDA505_RS01850 or WP_000002907.1 or WP_000024297.1.
- 1,2-Diacyl-sn-glycerol (ditetradec-7-enoyl, n-C14:1) + ATP => ADP + H+ + 1,2-ditetradec-7-enoyl-sn-glycerol 3-phosphate in the cytosol. diacylglycerol kinase (n-C14:1) (EC 2.7.1.107), encoded by ECFDA505_RS01850 or WP_000024297.1 or WP_000002907.1 or ECFDA505_RS18625.
- 1,2-Diacyl-sn-glycerol (dihexadecanoyl, n-C16:0) + ATP => ADP + H+ + 1,2-dihexadecanoyl-sn-glycerol 3-phosphate in the cytosol. diacylglycerol kinase (n-C16:0) (EC 2.7.1.107), encoded by WP_000002907.1 or WP_000024297.1 or ECFDA505_RS01850 or ECFDA505_RS18625.
- 1,2-Diacyl-sn-glycerol (dihexadec-9-enoyl, n-C16:1) + ATP => ADP + H+ + 1,2-dihexadec-9-enoyl-sn-glycerol 3-phosphate in the cytosol. diacylglycerol kinase (n-C16:1) (EC 2.7.1.107), encoded by ECFDA505_RS18625 or WP_000002907.1 or WP_000024297.1 or ECFDA505_RS01850.
- 1,2-Diacyl-sn-glycerol (dioctadecanoyl, n-C18:0) + ATP => ADP + H+ + 1,2-dioctadecanoyl-sn-glycerol 3-phosphate in the cytosol. diacylglycerol kinase (n-C18:0) (EC 2.7.1.107), encoded by ECFDA505_RS18625 or WP_000002907.1 or WP_000024297.1 or ECFDA505_RS01850.
- 1,2-Diacyl-sn-glycerol (dioctadec-11-enoyl, n-C18:1) + ATP => ADP + H+ + 1,2-dioctadec-11-enoyl-sn-glycerol 3-phosphate in the cytosol. diacylglycerol kinase (n-C18:1) (EC 2.7.1.107), encoded by ECFDA505_RS18625 or WP_000002907.1 or WP_000024297.1 or ECFDA505_RS01850.
- (2-Aminoethyl)phosphonate + CTP + H+ => CMP-2-aminoethylphosphonate + Diphosphate in the cytosol. Ethanolamine-Phosphate Cytidylyltransferase (EC 2.7.7.14), encoded by ECFDA505_RS21350.
- sn-Glycero-3-phosphocholine + H2O => Choline + Glycerol 3-phosphate + H+ in the cytosol. Glycerophosphodiester Phosphodiesterase (Glycerophosphocholine) (EC 3.1.4.2, 3.1.4.46), encoded by (WP_000779084.1 or WP_000073575.1 or ECFDA505_RS05280) or ECFDA505_RS11080.
- Choline + NADP+ <=> betaine aldehyde + H+ + NADPH in the cytosol. Choline dehydrogenase (NADP), encoded by ECFDA505_RS04245 or ECFDA505_RS22820 or ECFDA505_RS16740 or ECFDA505_RS00770 or ECFDA505_RS04750.
- cholesterol + Phosphatidylcholine => lysophosphatidylcholine + cholesterol ester in the cytosol. Phosphatidylcholine:Sterol O-Acyltransferase (EC 2.3.1.43), encoded by WP_000118816.1 or ECFDA505_RS20470.
- 2-Acyl-Sn-Glycero-3-Phosphocholine <=> lysophosphatidylcholine in the cytosol. Lysolecithin 2,3-acylmutase, encoded by WP_000071140.1 or ECFDA505_RS06450.
- 1,2-Dianteisoheptadecanoyl-sn-glycerol + ATP => ADP + H+ + 1,2-dianteisoheptadecanoyl-sn-glycerol 3-phosphate (14-methyl-hexadecanoyl, anteiso-C17) in the cytosol. anteisoheptadecanoyl-Diacylglycerol kinase (EC 2.7.1.107), encoded by WP_000002907.1 or WP_000024297.1 or ECFDA505_RS01850 or ECFDA505_RS18625.
- 1,2-Dianteisopentadecanoyl-sn-glycerol + ATP => ADP + H+ + 1,2-dianteisopentadecanoyl-sn-glycerol 3-phosphate (12-methyl-tetradecanoyl, anteiso-C15) in the cytosol. anteisopentadecanoyl-Diacylglycerol kinase (EC 2.7.1.107), encoded by ECFDA505_RS01850 or WP_000024297.1 or WP_000002907.1 or ECFDA505_RS18625.
- 1,2-Diisoheptadecanoyl-sn-glycerol + ATP => ADP + H+ + 1,2-diisoheptadecanoyl-sn-glycerol 3-phosphate (15-methyl-hexadecanoyl, iso-C17) in the cytosol. isoheptadecanoyl-Diacylglycerol kinase (EC 2.7.1.107), encoded by ECFDA505_RS01850 or WP_000002907.1 or WP_000024297.1 or ECFDA505_RS18625.
- 1,2-Diisohexadecanoyl-sn-glycerol + ATP => ADP + H+ + 1,2-diisohexadecanoyl-sn-glycerol 3-phosphate (14-methyl-pentadecanoyl, iso-C16) in the cytosol. isohexadecanoyl-Diacylglycerol kinase (EC 2.7.1.107), encoded by ECFDA505_RS01850 or WP_000024297.1 or WP_000002907.1 or ECFDA505_RS18625.
- 1,2-Diisopentadecanoyl-sn-glycerol + ATP => ADP + H+ + 1,2-diisopentadecanoyl-sn-glycerol 3-phosphate (13-methyl-tetradecanoyl, iso-C15) in the cytosol. isopentadecanoyl-Diacylglycerol kinase (EC 2.7.1.107), encoded by ECFDA505_RS01850 or WP_000024297.1 or WP_000002907.1 or ECFDA505_RS18625.
- 1,2-Diisotetradecanoyl-sn-glycerol + ATP => ADP + H+ + 1,2-diisotetradecanoyl-sn-glycerol 3-phosphate (12-methyl-tridecanoyl, iso-C14) in the cytosol. isotetradecanoyl-Diacylglycerol kinase (EC 2.7.1.107), encoded by WP_000024297.1 or WP_000002907.1 or ECFDA505_RS01850 or ECFDA505_RS18625.
- 1-Acyl-sn-glycero-3-phosphoethanolamine (n-C12:0) + H2O => laurate + sn-Glycero-3-phosphoethanolamine + H+ in the cytosol. Lysophospholipase L1 (2-acylglycerophosphoethanolamine, n-C12:0) (EC 3.1.1.5), encoded by WP_000487652.1 or ECFDA505_RS02920.
- sn-Glycero-3-phosphoethanolamine + H2O => Ethanolamine + Glycerol 3-phosphate + H+ in the cytosol. Glycerophosphodiester phosphodiesterase (Glycerophosphoethanolamine) (EC 3.1.4.46), encoded by (WP_000779084.1 or WP_000073575.1 or ECFDA505_RS05280) or ECFDA505_RS11080.
- 1-Acyl-sn-glycero-3-phosphoethanolamine (n-C14:0) + H2O => sn-Glycero-3-phosphoethanolamine + H+ + tetradecanoate (n-C14:0) in the cytosol. Lysophospholipase L1 (2-acylglycerophosphoethanolamine, n-C14:0) (EC 3.1.1.5), encoded by WP_000487652.1 or ECFDA505_RS02920.
- 1-Acyl-sn-glycero-3-phosphoethanolamine (n-C14:1) + H2O => sn-Glycero-3-phosphoethanolamine + H+ + tetradecenoate (n-C14:1) in the cytosol. Lysophospholipase L1 (2-acylglycerophosphoethanolamine, n-C14:1) (EC 3.1.1.5), encoded by WP_000487652.1 or ECFDA505_RS02920.
- 1-Acyl-sn-glycero-3-phosphoethanolamine (n-C16:0) + H2O => sn-Glycero-3-phosphoethanolamine + H+ + Hexadecanoate (n-C16:0) in the cytosol. Lysophospholipase L1 (2-acylglycerophosphoethanolamine, n-C16:0) (EC 3.1.1.5), encoded by WP_000487652.1 or ECFDA505_RS02920.
- 1-Acyl-sn-glycero-3-phosphoethanolamine (n-C16:1) + H2O => sn-Glycero-3-phosphoethanolamine + H+ + Hexadecenoate (n-C16:1) in the cytosol. Lysophospholipase L1 (2-acylglycerophosphoethanolamine, n-C16:1) (EC 3.1.1.5), encoded by WP_000487652.1 or ECFDA505_RS02920.
- 1-Acyl-sn-glycero-3-phosphoethanolamine (n-C18:0) + H2O => sn-Glycero-3-phosphoethanolamine + H+ + octadecanoate (n-C18:0) in the cytosol. Lysophospholipase L1 (2-acylglycerophosphoethanolamine, n-C18:0) (EC 3.1.1.5), encoded by ECFDA505_RS02920 or WP_000487652.1.
- 1-Acyl-sn-glycero-3-phosphoethanolamine (n-C18:1) + H2O => sn-Glycero-3-phosphoethanolamine + H+ + octadecenoate (n-C18:1) in the cytosol. Lysophospholipase L1 (2-acylglycerophosphoethanolamine, n-C18:1) (EC 3.1.1.5), encoded by ECFDA505_RS02920 or WP_000487652.1.
- 1-Acyl-sn-glycero-3-phosphoglycerol (n-C12:0) + H2O => laurate + Glycerophosphoglycerol + H+ in the cytosol. Lysophospholipase L1 (2-acylglycerophosphoglycerol, n-C12:0) (EC 3.1.1.5), encoded by WP_000487652.1 or ECFDA505_RS02920.
- Glycerophosphoglycerol + H2O => Glycerol 3-phosphate + Glycerol + H+ in the cytosol. Glycerophosphodiester phosphodiesterase (Glycerophosphoglycerol) (EC 3.1.4.46), encoded by (ECFDA505_RS05280 or WP_000073575.1 or WP_000779084.1) or ECFDA505_RS11080.
- 1-Acyl-sn-glycero-3-phosphoglycerol (n-C14:0) + H2O => Glycerophosphoglycerol + H+ + tetradecanoate (n-C14:0) in the cytosol. Lysophospholipase L1 (2-acylglycerophosphoglycerol, n-C14:0) (EC 3.1.1.5), encoded by ECFDA505_RS02920 or WP_000487652.1.
- 1-Acyl-sn-glycero-3-phosphoglycerol (n-C14:1) + H2O => Glycerophosphoglycerol + H+ + tetradecenoate (n-C14:1) in the cytosol. Lysophospholipase L1 (2-acylglycerophosphoglycerol, n-C14:1) (EC 3.1.1.5), encoded by ECFDA505_RS02920 or WP_000487652.1.
- 1-Acyl-sn-glycero-3-phosphoglycerol (n-C16:0) + H2O => Glycerophosphoglycerol + H+ + Hexadecanoate (n-C16:0) in the cytosol. Lysophospholipase L1 (2-acylglycerophosphoglycerol, n-C16:0) (EC 3.1.1.5), encoded by ECFDA505_RS02920 or WP_000487652.1.
- 1-Acyl-sn-glycero-3-phosphoglycerol (n-C16:1) + H2O => Glycerophosphoglycerol + H+ + Hexadecenoate (n-C16:1) in the cytosol. Lysophospholipase L1 (2-acylglycerophosphoglycerol, n-C16:1) (EC 3.1.1.5), encoded by ECFDA505_RS02920 or WP_000487652.1.
- 1-Acyl-sn-glycero-3-phosphoglycerol (n-C18:0) + H2O => Glycerophosphoglycerol + H+ + octadecanoate (n-C18:0) in the cytosol. Lysophospholipase L1 (2-acylglycerophosphoglycerol, n-C18:0) (EC 3.1.1.5), encoded by ECFDA505_RS02920 or WP_000487652.1.
- 1-Acyl-sn-glycero-3-phosphoglycerol (n-C18:1) + H2O => Glycerophosphoglycerol + H+ + octadecenoate (n-C18:1) in the cytosol. Lysophospholipase L1 (2-acylglycerophosphoglycerol, n-C18:1) (EC 3.1.1.5), encoded by WP_000487652.1 or ECFDA505_RS02920.
- 2-dodecanoyl-sn-glycerol 3-phosphate + H2O => laurate + Glycerol 3-phosphate + 2 H+ in the cytosol. Lysophospholipase L2 (2-acylglycerophosphotidate, n-C12:0) (EC 3.1.1.5), encoded by WP_000487652.1 or ECFDA505_RS02920.
- 2-tetradecanoyl-sn-glycerol 3-phosphate + H2O => Glycerol 3-phosphate + 2 H+ + tetradecanoate (n-C14:0) in the cytosol. Lysophospholipase L2 (2-acylglycerophosphotidate, n-C14:0) (EC 3.1.1.5), encoded by WP_000487652.1 or ECFDA505_RS02920.
- 2-tetradec-7-enoyl-sn-glycerol 3-phosphate + H2O => Glycerol 3-phosphate + 2 H+ + tetradecenoate (n-C14:1) in the cytosol. Lysophospholipase L2 (2-acylglycerophosphotidate, n-C14:1) (EC 3.1.1.5), encoded by WP_000487652.1 or ECFDA505_RS02920.
- 2-hexadecanoyl-sn-glycerol 3-phosphate + H2O => Glycerol 3-phosphate + 2 H+ + Hexadecanoate (n-C16:0) in the cytosol. Lysophospholipase L2 (2-acylglycerophosphotidate, n-C16:0) (EC 3.1.1.5), encoded by ECFDA505_RS02920 or WP_000487652.1.
- 2-hexadec-9-enoyl-sn-glycerol 3-phosphate + H2O => Glycerol 3-phosphate + 2 H+ + Hexadecenoate (n-C16:1) in the cytosol. Lysophospholipase L2 (2-acylglycerophosphotidate, n-C16:1) (EC 3.1.1.5), encoded by WP_000487652.1 or ECFDA505_RS02920.
- 2-octadecanoyl-sn-glycerol 3-phosphate + H2O => Glycerol 3-phosphate + 2 H+ + octadecanoate (n-C18:0) in the cytosol. Lysophospholipase L2 (2-acylglycerophosphotidate, n-C18:0) (EC 3.1.1.5), encoded by WP_000487652.1 or ECFDA505_RS02920.
- 2-octadec-11-enoyl-sn-glycerol 3-phosphate + H2O => Glycerol 3-phosphate + 2 H+ + octadecenoate (n-C18:1) in the cytosol. Lysophospholipase L2 (2-acylglycerophosphotidate, n-C18:1) (EC 3.1.1.5), encoded by WP_000487652.1 or ECFDA505_RS02920.
- 2-Acyl-sn-glycero-3-phosphoethanolamine (n-C12:0) + H2O => laurate + sn-Glycero-3-phosphoethanolamine + H+ in the cytosol. Lysophospholipase L2 (2-acylglycerophosphoethanolamine, n-C12:0) (EC 3.1.1.5), encoded by WP_000487652.1 or ECFDA505_RS02920.
- 2-Acyl-sn-glycero-3-phosphoethanolamine (n-C14:0) + H2O => sn-Glycero-3-phosphoethanolamine + H+ + tetradecanoate (n-C14:0) in the cytosol. Lysophospholipase L2 (2-acylglycerophosphoethanolamine, n-C14:0) (EC 3.1.1.5), encoded by WP_000487652.1 or ECFDA505_RS02920.
- 2-Acyl-sn-glycero-3-phosphoethanolamine (n-C14:1) + H2O => sn-Glycero-3-phosphoethanolamine + H+ + tetradecenoate (n-C14:1) in the cytosol. Lysophospholipase L2 (2-acylglycerophosphoethanolamine, n-C14:1) (EC 3.1.1.5), encoded by ECFDA505_RS02920 or WP_000487652.1.
- 2-Acyl-sn-glycero-3-phosphoethanolamine (n-C16:0) + H2O => sn-Glycero-3-phosphoethanolamine + H+ + Hexadecanoate (n-C16:0) in the cytosol. Lysophospholipase L2 (2-acylglycerophosphoethanolamine, n-C16:0) (EC 3.1.1.5), encoded by ECFDA505_RS02920 or WP_000487652.1.
- 2-Acyl-sn-glycero-3-phosphoethanolamine (n-C16:1) + H2O => sn-Glycero-3-phosphoethanolamine + H+ + Hexadecenoate (n-C16:1) in the cytosol. Lysophospholipase L2 (2-acylglycerophosphoethanolamine, n-C16:1) (EC 3.1.1.5), encoded by WP_000487652.1 or ECFDA505_RS02920.
- 2-Acyl-sn-glycero-3-phosphoethanolamine (n-C18:0) + H2O => sn-Glycero-3-phosphoethanolamine + H+ + octadecanoate (n-C18:0) in the cytosol. Lysophospholipase L2 (2-acylglycerophosphoethanolamine, n-C18:0) (EC 3.1.1.5), encoded by WP_000487652.1 or ECFDA505_RS02920.
- 2-Acyl-sn-glycero-3-phosphoethanolamine (n-C18:1) + H2O => sn-Glycero-3-phosphoethanolamine + H+ + octadecenoate (n-C18:1) in the cytosol. Lysophospholipase L2 (2-acylglycerophosphoethanolamine, n-C18:1) (EC 3.1.1.5), encoded by WP_000487652.1 or ECFDA505_RS02920.
- 2-Acyl-sn-glycero-3-phosphoglycerol (n-C12:0) + H2O => laurate + Glycerophosphoglycerol + H+ in the cytosol. Lysophospholipase L2 (2-acylglycerophosphoglycerol, n-C12:0) (EC 3.1.1.5), encoded by WP_000487652.1 or ECFDA505_RS02920.
- 2-Acyl-sn-glycero-3-phosphoglycerol (n-C14:0) + H2O => Glycerophosphoglycerol + H+ + tetradecanoate (n-C14:0) in the cytosol. Lysophospholipase L2 (2-acylglycerophosphoglycerol, n-C14:0) (EC 3.1.1.5), encoded by WP_000487652.1 or ECFDA505_RS02920.
- 2-Acyl-sn-glycero-3-phosphoglycerol (n-C14:1) + H2O => Glycerophosphoglycerol + H+ + tetradecenoate (n-C14:1) in the cytosol. Lysophospholipase L2 (2-acylglycerophosphoglycerol, n-C14:1) (EC 3.1.1.5), encoded by ECFDA505_RS02920 or WP_000487652.1.
- 2-Acyl-sn-glycero-3-phosphoglycerol (n-C16:0) + H2O => Glycerophosphoglycerol + H+ + Hexadecanoate (n-C16:0) in the cytosol. Lysophospholipase L2 (2-acylglycerophosphoglycerol, n-C16:0) (EC 3.1.1.5), encoded by ECFDA505_RS02920 or WP_000487652.1.
- 2-Acyl-sn-glycero-3-phosphoglycerol (n-C16:1) + H2O => Glycerophosphoglycerol + H+ + Hexadecenoate (n-C16:1) in the cytosol. Lysophospholipase L2 (2-acylglycerophosphoglycerol, n-C16:1) (EC 3.1.1.5), encoded by WP_000487652.1 or ECFDA505_RS02920.
- 2-Acyl-sn-glycero-3-phosphoglycerol (n-C18:0) + H2O => Glycerophosphoglycerol + H+ + octadecanoate (n-C18:0) in the cytosol. Lysophospholipase L2 (2-acylglycerophosphoglycerol, n-C18:0) (EC 3.1.1.5), encoded by WP_000487652.1 or ECFDA505_RS02920.
- 2-Acyl-sn-glycero-3-phosphoglycerol (n-C18:1) + H2O => Glycerophosphoglycerol + H+ + octadecenoate (n-C18:1) in the cytosol. Lysophospholipase L2 (2-acylglycerophosphoglycerol, n-C18:1) (EC 3.1.1.5), encoded by WP_000487652.1 or ECFDA505_RS02920.
- H2O + Serine phosphoethanolamine <=> O-phosphonatoethanaminium(1-) + H+ + L-serine in the cytosol. Serine-phosphoethanolamine ethanolaminephosphohydrolase, encoded by ECFDA505_RS07115.
- CTP + O-phosphonatoethanaminium(1-) + H+ => CDP-ethanolamine(1-) + Diphosphate in the cytosol. Phosphoethanolamine Cytidyltransferase (EC 2.7.7.14), encoded by ECFDA505_RS21350.
- 1-alkyl 2-acylglycerol + CDP-ethanolamine(1-) + H+ => 1-alkyl 2-acylglycerol 3-phosphoethanolamine + CMP + H2O in the cytosol. Alkyl Acylglycerol Phosphoethanolamine Transferase, encoded by ECFDA505_RS24130 or WP_000964134.1.
- S-Adenosyl-L-methionine + O-phosphonatoethanaminium(1-) <=> N-methylethanolaminium phosphate(1-) + S-Adenosyl-L-homocysteine + H+ in the cytosol. S-Adenosyl-L-Methionine:Ethanolamine-Phosphate N-Methyltransferase (EC 2.1.1.103), encoded by WP_000139119.1.
- N-methylethanolaminium phosphate(1-) + CTP + H+ <=> CDP-N-methylethanolamine + Diphosphate in the cytosol. CTP:N-methylethanolamine-phosphate cytidylyltransferase, encoded by WP_000246158.1 or ECFDA505_RS08605.

Subsystem: Glycerophospholipid metabolism